One subsystem of SRR9275443.asm1 (Gibbons-Lab/2021_microbiome_course_data), a genome-scale metabolic model of an organism or community that the file does not name: 44 reactions and 39 genes.
The model file names no subsystems; reactions are grouped by the subsystem or pathway that their identifiers have in BiGG, VMH, KEGG or MetaCyc, so a group may be only a fragment of its pathway.

- ATP [cytosol] + Copper [cytosol] + H2O [cytosol] => ADP [cytosol] + Copper [periplasm] + H+ [cytosol] + Phosphate [cytosol]. Copper (Cu+2) ABC transporter (periplasm) (EC 3.6.3.4), encoded by k141_21_4 or k141_27_68 or k141_50_9.
- ATP [cytosol] + Fe2+ [periplasm] + H2O [cytosol] => ADP [cytosol] + Fe2+ [cytosol] + H+ [cytosol] + Phosphate [cytosol]. Iron (II) transport via ABC system (periplasm), encoded by k141_19_39 or k141_4_2.
- Fe2+ [periplasm] + H+ [periplasm] => Fe2+ [cytosol] + H+ [cytosol]. Iron (II) transport in via proton symport (periplasm), encoded by k141_16_2.
- ATP [cytosol] + Fe(III)dicitrate [periplasm] + H2O [cytosol] => ADP [cytosol] + 2 Citrate [cytosol] + Iron (Fe3+) [cytosol] + H+ [cytosol] + Phosphate [cytosol]. Iron transport from ferric-dicitrate via ABC system (periplasm), encoded by k141_34_1 or k141_56_47.
- ATP [cytosol] + Iron (Fe3+) [periplasm] + H2O [cytosol] => ADP [cytosol] + Iron (Fe3+) [cytosol] + H+ [cytosol] + Phosphate [cytosol]. Iron (III) transport via ABC system (periplasm to cytoplasm) (EC 3.6.3.30), encoded by k141_66_9.
- ATP [cytosol] + Fe-enterobactin [periplasm] + H2O [cytosol] => ADP [cytosol] + Fe-enterobactin [cytosol] + H+ [cytosol] + Phosphate [cytosol]. Fe-enterobactin transport via ABC system (periplasm) (EC 3.6.3.34), no gene assigned.
- 2 Fe-enterobactin + NADPH => 2 Enterochelin + 2 Fe2+ + H+ + NADP+ in the cytosol. Fe-enterobactin reduction via nadph, no gene assigned.
- Enterochelin [periplasm] + H+ [periplasm] => Enterochelin [extracellular space] + H+ [cytosol]. Enterochelin transport (secretion periplasm), no gene assigned.
- ATP [cytosol] + H2O [cytosol] + Mercury charged 2 [cytosol] => ADP [cytosol] + H+ [cytosol] + Mercury charged 2 [periplasm] + Phosphate [cytosol]. Mercury (Hg+2) ABC transporter (periplasm), encoded by k141_21_4 or k141_50_9.
- ATP [cytosol] + H2O [cytosol] + Potassium [periplasm] => ADP [cytosol] + H+ [cytosol] + Potassium [cytosol] + Phosphate [cytosol]. Potassium ABC transporter (periplasm) (EC 3.6.3.10, 3.6.3.12), encoded by (k141_50_10 and k141_50_8 and k141_50_9) or (k141_50_10 and k141_50_11 and k141_50_8 and k141_50_9).
- H+ [periplasm] + Potassium [periplasm] => H+ [cytosol] + Potassium [cytosol]. Potassium transport in via proton symport (periplasm), encoded by k141_39_26.
- ATP [cytosol] + H2O [cytosol] + Magnesium [periplasm] => ADP [cytosol] + H+ [cytosol] + Magnesium [cytosol] + Phosphate [cytosol]. Magnesium (Mg+2) ABC transporter (ubtake, periplasm) (EC 3.6.3.2), encoded by k141_28_96 or k141_43_41 or k141_5_1.
- 2 H+ [periplasm] + Sodium [cytosol] => 2 H+ [cytosol] + Sodium [periplasm]. Sodium proton antiporter (H:NA is 2) (periplasm), encoded by k141_0_2.
- Ammonium [periplasm] <=> Ammonium [cytosol]. Ammonia reversible transport (periplasm), encoded by k141_27_94 (can also be spontaneous).
- O2 [periplasm] <=> O2 [cytosol]. O2 transport via diffusion (periplasm), spontaneous (no gene).
- H+ [periplasm] + Phosphate [periplasm] => H+ [cytosol] + Phosphate [cytosol]. Phosphate reversible transport via symport (periplasm), encoded by k141_52_28.
- ATP [cytosol] + H2O [cytosol] + Phosphate [periplasm] => ADP [cytosol] + H+ [cytosol] + 2 Phosphate [cytosol]. Phosphate transport via ABC system (uptake, periplasm) (EC 3.6.3.27), encoded by (k141_48_5 and k141_48_7) or (k141_48_5 and k141_48_6 and k141_48_7) or (k141_48_5 and k141_48_6 and k141_48_7 and k141_48_8).
- ATP [cytosol] + H2O [cytosol] + Salmochelin-S4-Fe-III [periplasm] => ADP [cytosol] + H+ [cytosol] + Phosphate [cytosol] + Salmochelin-S4-Fe-III [cytosol]. Salmochelin S4 Fe III transport via ABC system periplasm, no gene assigned.
- FADH2 + 2 Salmochelin-S4-Fe-III => FAD + 2 Fe2+ + 4 H+ + 2 Salmochelin-S4 in the cytosol. Salmochelin S4 Fe III reduction Fe III unloading, no gene assigned.
- H+ [periplasm] + Salmochelin-S4 [periplasm] => H+ [cytosol] + Salmochelin-S4 [extracellular space]. Salmochelin S4 transport secretion periplasm, no gene assigned.
- Selenite [extracellular space] <=> Selenite [cytosol]. Selenite transport via diffusion, cytosol, no gene assigned.
- ATP [cytosol] + H2O [cytosol] + Selenate [periplasm] => ADP [cytosol] + H+ [cytosol] + Phosphate [cytosol] + Selenate [cytosol]. Selenatenate transport via ABC system (periplasm), encoded by k141_19_179 or k141_19_39 or k141_66_9.
- Selenate [extracellular space] <=> Selenate [cytosol]. SELt, no gene assigned.
- 2 H+ [periplasm] + Selenate [periplasm] => 2 H+ [cytosol] + Selenate [cytosol]. Selenate transport via proton symport (periplasm), encoded by k141_19_179.
- ATP [cytosol] + H2O [cytosol] + Selenite [periplasm] => ADP [cytosol] + H+ [cytosol] + Phosphate [cytosol] + Selenite [cytosol]. Selenite ABC transporter (periplasm), encoded by k141_19_179.
- H+ [periplasm] + Selenite [periplasm] => H+ [cytosol] + Selenite [cytosol]. Selenite transport via proton symport (periplasm), encoded by k141_19_179.
- ATP [cytosol] + H2O [cytosol] + Sulfate [periplasm] => ADP [cytosol] + H+ [cytosol] + Phosphate [cytosol] + Sulfate [cytosol]. Sulfate transport via ABC system (periplasm) (EC 3.6.3.25), encoded by k141_19_179 or k141_27_83 or k141_66_9.
- ATP [cytosol] + H2O [cytosol] + Thiosulfate [periplasm] => ADP [cytosol] + H+ [cytosol] + Phosphate [cytosol] + Thiosulfate [cytosol]. Thiosulfate transport via ABC system (periplasm) (EC 3.6.3.25), encoded by k141_19_179 or k141_66_9.
- ATP [cytosol] + Cadmium [cytosol] + H2O [cytosol] => ADP [cytosol] + Cadmium [periplasm] + H+ [cytosol] + Phosphate [cytosol]. Cadmium (Cd+2) ABC transporter (periplasm) (EC 3.6.3.3, 3.6.3.46), encoded by k141_21_4 or k141_27_68 or k141_50_9.
- Cadmium [periplasm] => Cadmium [cytosol]. Cadmium (+2) transport in via permease (no H+), no gene assigned.
- Cadmium [cytosol] + H+ [periplasm] => Cadmium [periplasm] + H+ [cytosol]. Cadmium (Cd+2) transport out via proton antiport (periplasm), encoded by k141_28_18.
- 2 Chloride [cytosol] + H+ [periplasm] => 2 Chloride [periplasm] + H+ [cytosol]. Chloride transport out via proton antiport (2:1) (periplasm), encoded by k141_0_7 or k141_27_189.
- Chloride [periplasm] => Chloride [cytosol]. Chloride ion transport in via diffusion (periplasm), encoded by k141_27_189.
- ATP [cytosol] + Co2+ [cytosol] + H2O [cytosol] => ADP [cytosol] + Co2+ [periplasm] + H+ [cytosol] + Phosphate [cytosol]. Cobalt (Co+2) ABC transporter (periplasm), encoded by k141_21_4 or k141_50_9 or (k141_33_73 and k141_38_9).
- ATP [cytosol] + Co2+ [periplasm] + H2O [cytosol] => ADP [cytosol] + Co2+ [cytosol] + H+ [cytosol] + Phosphate [cytosol]. Cobalt II transport via ABC system periplasm I, encoded by k141_19_112 or k141_33_73 or (k141_33_73 and k141_38_9).
- Co2+ [cytosol] + H+ [periplasm] => Co2+ [periplasm] + H+ [cytosol]. Cobalt (Co+2) transport out via proton antiport (periplasm), encoded by k141_28_18.
- H+ [periplasm] + Manganese [cytosol] => H+ [cytosol] + Manganese [periplasm]. Manganese (Mn+2) transport out via proton antiport (periplasm), encoded by k141_28_18.
- ATP [cytosol] + H2O [cytosol] + Manganese [periplasm] => ADP [cytosol] + H+ [cytosol] + Manganese [cytosol] + Phosphate [cytosol]. Manganese Mn2 transport via ABC system periplasm (EC 3.6.3.35), encoded by k141_19_39 or k141_19_80 or (k141_19_39 and k141_19_40).
- ATP [cytosol] + H2O [cytosol] + Nickel [cytosol] => ADP [cytosol] + H+ [cytosol] + Nickel [periplasm] + Phosphate [cytosol]. Nickle (Ni+2) ABC transporter (periplasm) (EC 3.6.3.24), encoded by k141_21_4 or k141_50_9 or k141_62_52.
- ATP [cytosol] + H2O [cytosol] + Nickel [periplasm] => ADP [cytosol] + H+ [cytosol] + Nickel [cytosol] + Phosphate [cytosol]. Nickel transport via ABC system (uptake, periplasm) (EC 3.6.3.24), encoded by k141_28_87 or k141_28_96 or k141_33_73 or (k141_28_88 and k141_28_89) or (k141_33_73 and k141_38_9) or (k141_28_88 and k141_28_89 and k141_52_48) or (k141_28_88 and k141_28_89 and k141_62_52) or (k141_28_89 and k141_52_48 and k141_62_50).
- H+ [periplasm] + Nickel [cytosol] => H+ [cytosol] + Nickel [periplasm]. Nickle (Ni+2) transport out via proton antiport (periplasm), encoded by k141_28_18.
- ATP [cytosol] + H2O [cytosol] + Zinc [cytosol] => ADP [cytosol] + H+ [cytosol] + Phosphate [cytosol] + Zinc [periplasm]. Zinc (Zn+2) ABC transporter, efflux (periplasm) (EC 3.6.3.5), encoded by k141_21_4 or k141_27_68 or k141_50_9.
- ATP [cytosol] + H2O [cytosol] + Zinc [periplasm] => ADP [cytosol] + H+ [cytosol] + Phosphate [cytosol] + Zinc [cytosol]. Zinc (Zn+2) transport via ABC system (periplasm) (EC 3.6.3.5), encoded by k141_19_39 or k141_34_1 or k141_38_9 or k141_56_47 or (k141_19_39 and k141_19_40).
- H+ [periplasm] + Zinc [cytosol] => H+ [cytosol] + Zinc [periplasm]. Zinc (Zn+2) transport out via proton antiport (periplasm), encoded by k141_28_18.

Genes: k141_21_4, k141_27_68, k141_50_9, k141_28_18, k141_0_7, k141_27_189, k141_33_73, k141_38_9, k141_19_112, k141_19_39, k141_4_2, k141_16_2, k141_34_1, k141_56_47, k141_66_9, k141_50_10, k141_50_8, k141_50_11, k141_39_26, k141_28_96, k141_43_41, k141_5_1, k141_19_80, k141_19_40, k141_0_2, k141_27_94, k141_62_52, k141_28_87, k141_28_88, k141_28_89, k141_52_48, k141_62_50, k141_52_28, k141_48_5, k141_48_7, k141_48_6, k141_48_8, k141_19_179, k141_27_83

Subsystem: Inorganic Ion Transport and Metabolism